iNS937 (AdrianoSilva19/Lipid_GEM): Transport, extracellular
Organism: an organism or community that the file does not name
41 reactions and 21 genes.

- 5-Fluorouracil [extracellular] ⇌ 5-Fluorouracil [cytoplasm]. nucleobase transport, fluorouracil (extracellular), encoded by evm.model.NODE_2819_length_78318_cov_27.980183.3.
- 6-Mercaptopurine [extracellular] ⇌ 6-Mercaptopurine [cytoplasm]. nucleobase transport, 6-mercaptopurine (extracellular), encoded by evm.model.NODE_2819_length_78318_cov_27.980183.3.
- Acetate [extracellular] ⇌ Acetate [cytoplasm]. acetate transport in via proton symport, no gene assigned.
- Adenine [extracellular] ⇌ Adenine [cytoplasm]. adenine transport via diffusion, no gene assigned.
- acetamide [extracellular] ⇌ acetamide [cytoplasm]. acetamide transport, extracellular, no gene assigned.
- Allantoin [extracellular] ⇌ Allantoin [cytoplasm]. allantoin transport via diffusion, no gene assigned.
- Allantoate [extracellular] ⇌ Allantoate [cytoplasm]. allantoate transport via diffusion, no gene assigned.
- L-Arginine [extracellular] ⇌ L-Arginine [cytoplasm]. arginine transport, extracellular, no gene assigned.
- Citalopram [extracellular] ⇌ Citalopram [cytoplasm]. citalopram transport (extracellular), no gene assigned.
- CO2 [extracellular] ⇌ CO2 [cytoplasm]. CO2 transport, extracellular, no gene assigned.
- H+ [cytoplasm] + D-Lactate [cytoplasm] → H+ [extracellular] + D-Lactate [extracellular]. D-lactate transport out via proton symport, no gene assigned.
- Ethanol [cytoplasm] → Ethanol [extracellular]. ethanol transport output via diffusion, no gene assigned.
- Fe2+ [extracellular] + GTP [cytoplasm] + H2O [cytoplasm] → Fe2+ [cytoplasm] + GDP [cytoplasm] + H+ [cytoplasm] + Phosphate [cytoplasm]. ferrous iron uptake (GTP-dependent), plasma membrane, encoded by evm.model.NODE_236_length_40356_cov_34.307713.8 or NSV4U000413.m.14712.
- Fe3+ [extracellular] → Fe3+ [cytoplasm]. ferric iron uptake, plasma membrane, encoded by NSV4U001168.m.16141.
- L-Glutamine [extracellular] ⇌ L-Glutamine [cytoplasm]. L-glutamine transport via diffusion, no gene assigned.
- Glycolate [extracellular] ⇌ Glycolate [cytoplasm]. glycolate transport via diffusion, no gene assigned.
- Guanine [extracellular] ⇌ Guanine [cytoplasm]. guanine transport via diffusion, no gene assigned.
- H2O [extracellular] ⇌ H2O [cytoplasm]. H2O transport, extracellular, encoded by evm.model.NODE_12931_length_99673_cov_24.628796.8 or evm.model.NODE_18634_length_4640_cov_35.246338.1.
- H2 [cytoplasm] ⇌ H2 [extracellular]. hydrogen transport, no gene assigned.
- ATP [cytoplasm] + H2O [cytoplasm] → ADP [cytoplasm] + H+ [extracellular] + Phosphate [cytoplasm]. H+-ATPase, encoded by NSV4U000361.m.14577 or evm.model.NODE_3781_length_51046_cov_29.463131.10.
- H+ [extracellular] + Bicarbonate [extracellular] → H+ [cytoplasm] + Bicarbonate [cytoplasm]. hco3 transport, no gene assigned.
- H+ [extracellular] + L-Histidine [extracellular] ⇌ H+ [cytoplasm] + L-Histidine [cytoplasm]. Amino acid transporter (his-L), extracellular, encoded by evm.model.NODE_234_length_29190_cov_25.080542.10 or evm.model.NODE_4860_length_33993_cov_30.955933.5.
- Hypoxanthine [extracellular] ⇌ Hypoxanthine [cytoplasm]. hypoxanthine transport via diffusion, no gene assigned.
- L-Leucine [extracellular] ⇌ L-Leucine [cytoplasm]. L-leucine transport via diffusion, no gene assigned.
- Lidocaine [extracellular] ⇌ Lidocaine [cytoplasm]. lidocaine transport (extracellular), no gene assigned.
- Monoethylglycinexylidide [extracellular] ⇌ Monoethylglycinexylidide [cytoplasm]. monoethylglycinexylidide transport (extracellular), no gene assigned.
- Magnesium [extracellular] ⇌ Magnesium [cytoplasm]. Divalent cation (Mg2+) transport system, extracellular, encoded by NSV4U005095.m.22462 or NSV4U005095.m.22465 or NSV4U000759.m.15404.
- H+ [extracellular] + Ammonium [extracellular] ⇌ H+ [cytoplasm] + Ammonium [cytoplasm]. ammonia transport, extracellular, no gene assigned.
- Nitrite [extracellular] ⇌ Nitrite [cytoplasm]. nitrite transport, extracellular, encoded by NSV4U001943.m.17550.
- Nitrate [extracellular] ⇌ Nitrate [cytoplasm]. nitrate transport, extracellular, encoded by NSV4U001943.m.17550.
- O2 [extracellular] ⇌ O2 [cytoplasm]. O2 transport in via diffusion, no gene assigned.
- L-Ornithine [extracellular] ⇌ L-Ornithine [cytoplasm]. ornithine transport via diffusion, no gene assigned.
- H+ [extracellular] + Phosphate [extracellular] ⇌ H+ [cytoplasm] + Phosphate [cytoplasm]. phosphate transport, extracellular, encoded by evm.model.NODE_4332_length_12027_cov_33.387047.2 or NSV4U002269.m.18094 or evm.model.NODE_2550_length_17331_cov_34.594772.2 or NSV4U007079.m.25161 or NSV4U007684.m.25932.
- D-Ribose [extracellular] ⇌ D-Ribose [cytoplasm]. D-ribose transport via diffusion, no gene assigned.
- Selenite [extracellular] ⇌ Selenite [cytoplasm]. Selenite transport via diffusion, cytosol, no gene assigned.
- H+ [extracellular] + Sulfate [extracellular] ⇌ H+ [cytoplasm] + Sulfate [cytoplasm]. sulfate transport, extracellular, encoded by NSV4U001025.m.15831.
- Succinate [extracellular] ⇌ Succinate [cytoplasm]. succinate transport via diffusion, no gene assigned.
- Tegafur [extracellular] ⇌ Tegafur [cytoplasm]. nucleobase transport, tegafur (extracellular), encoded by evm.model.NODE_2819_length_78318_cov_27.980183.3.
- Thioguanine [extracellular] ⇌ Thioguanine [cytoplasm]. nucleobase transport, thioguanine (extracellular), encoded by evm.model.NODE_2819_length_78318_cov_27.980183.3.
- Thiosulfate [extracellular] ⇌ Thiosulfate [cytoplasm]. Thiosulfate transport, extracellular, no gene assigned.
- Sodium [extracellular] + Urea [extracellular] ⇌ Sodium [cytoplasm] + Urea [cytoplasm]. Urea active transporter, extracellular, encoded by evm.model.NODE_955_length_13335_cov_50.006374.2.

Genes: evm.model.NODE_2819_length_78318_cov_27.980183.3, evm.model.NODE_236_length_40356_cov_34.307713.8, NSV4U000413.m.14712, NSV4U001168.m.16141, evm.model.NODE_12931_length_99673_cov_24.628796.8, evm.model.NODE_18634_length_4640_cov_35.246338.1, NSV4U000361.m.14577, evm.model.NODE_3781_length_51046_cov_29.463131.10, evm.model.NODE_234_length_29190_cov_25.080542.10, evm.model.NODE_4860_length_33993_cov_30.955933.5, NSV4U005095.m.22462, NSV4U005095.m.22465, NSV4U000759.m.15404, NSV4U001943.m.17550, evm.model.NODE_4332_length_12027_cov_33.387047.2, NSV4U002269.m.18094, evm.model.NODE_2550_length_17331_cov_34.594772.2, NSV4U007079.m.25161, NSV4U007684.m.25932, NSV4U001025.m.15831, evm.model.NODE_955_length_13335_cov_50.006374.2